One subsystem of SRR9206458.asm1 (Gibbons-Lab/2021_microbiome_course_data), a genome-scale metabolic model of an organism or community that the file does not name: 16 reactions and 6 genes.
The model file names no subsystems; reactions are grouped by the subsystem or pathway that their identifiers have in BiGG, VMH, KEGG or MetaCyc, so a group may be only a fragment of its pathway.

1. Fatty acid  CoA ligase  tetradecenoate, EC 6.2.1.3
   ATP + CoA + Tetradecenoate (n-C14:1) -> AMP + Diphosphate + Tetradecenoyl-CoA (n-C14:1CoA)  (cytosol)
   Genes: k141_46_73 or k141_51_121 or k141_62_74

2. Fatty acid  CoA ligase  pentanoate
   ATP + CoA + Pentanoate -> AMP + Diphosphate + Pentanoyl-CoA  (cytosol)
   Genes: k141_46_73

3. Fatty acid  CoA ligase  hexanoate
   ATP + CoA + Hexanoate (n-C6:0) -> AMP + Hexanoyl-CoA (n-C6:0CoA) + Diphosphate  (cytosol)
   Genes: k141_46_73

4. Malonyl-CoA Decarboxylase cytoplasmic, EC 4.1.1.9
   H+ + Malonyl CoA -> Acetyl-CoA + CO2  (cytosol)
   Genes: k141_34_104

5. Fatty acid synthase  n C80   lumped reaction, EC 2.3.1.85
   Acetyl-CoA + 8 H+ + 3 Malonyl CoA + 6 NADPH -> 3 CO2 + 4 CoA + 2 H2O + 6 NADP+ + Octanoate (n-C8:0)  (cytosol)
   Genes: k141_35_57

6. Fatty acid synthase  n C100, EC 2.3.1.85
   3 H+ + Malonyl CoA + 2 NADPH + Octanoate (n-C8:0) -> CO2 + CoA + Decanoate (n-C10:0) + H2O + 2 NADP+  (cytosol)
   Genes: k141_35_57

7. Fatty acid synthase  n C120, EC 2.3.1.85
   Decanoate (n-C10:0) + 3 H+ + Malonyl CoA + 2 NADPH -> CO2 + CoA + Dodecanoate (n-C12:0) + H2O + 2 NADP+  (cytosol)
   Genes: k141_35_57

8. Fatty acid synthase  n C140, EC 2.3.1.85
   Dodecanoate (n-C12:0) + 3 H+ + Malonyl CoA + 2 NADPH -> CO2 + CoA + H2O + 2 NADP+ + Tetradecanoate (n-C14:0)  (cytosol)
   Genes: k141_35_57 or k141_51_497

9. Fatty acid oxidation (tetradecanoate)
   ATP + 7 CoA + 6 FAD + 6 H2O + 6 NAD+ + Tetradecanoate (n-C14:0) -> 7 Acetyl-CoA + AMP + 6 FADH2 + 6 H+ + 6 NADH + Diphosphate  (cytosol)

10. Fatty acid synthase  n C160, EC 2.3.1.85
   3 H+ + Malonyl CoA + 2 NADPH + Tetradecanoate (n-C14:0) -> CO2 + CoA + H2O + Hexadecanoate (n-C16:0) + 2 NADP+  (cytosol)
   Genes: k141_35_57

11. Fatty acid synthase  n C180, EC 2.3.1.85
   3 H+ + Hexadecanoate (n-C16:0) + Malonyl CoA + 2 NADPH -> CO2 + CoA + H2O + 2 NADP+ + Octadecanoate (n-C18:0)  (cytosol)
   Genes: k141_35_57

12. Fatty acid oxidation (octadecanoate)
   ATP + 9 CoA + 8 FAD + 8 H2O + 8 NAD+ + Octadecanoate (n-C18:0) -> 9 Acetyl-CoA + AMP + 8 FADH2 + 8 H+ + 8 NADH + Diphosphate  (cytosol)

13. Fatty acid synthase  n C181
   4 H+ + Hexadecanoate (n-C16:0) + Malonyl CoA + 3 NADPH + O2 -> CO2 + CoA + 3 H2O + 3 NADP+ + Octadecenoate (n-C18:1)  (cytosol)
   Genes: k141_35_57

14. Fatty acid synthase  n C161
   4 H+ + Malonyl CoA + 3 NADPH + O2 + Tetradecanoate (n-C14:0) -> CO2 + CoA + 3 H2O + Hexadecenoate (n-C16:1) + 3 NADP+  (cytosol)
   Genes: k141_35_57

15. FAO11
   ATP + 8 CoA + 6 FAD + 7 H2O + Hexadecenoate (n-C16:1) + 7 NAD+ -> 8 Acetyl-CoA + AMP + 6 FADH2 + 7 H+ + 7 NADH + Diphosphate  (cytosol)

16. Long-Chain-Fatty-Acid Coenzyme A Ligase
   ATP + CoA + Dodecanoate (n-C12:0) -> AMP + Dodecanoyl-CoA (n-C12:0CoA) + Diphosphate  (cytosol)
   Genes: k141_46_73 or k141_51_121 or k141_62_74

Subsystem: Fatty Acid Metabolism